Toluene degradation in Chlamydia pneumoniae AR39
Subsystem of 115711.10 (emmamglass/Bacterial_Pathogens_GENRE_Database), a genome-scale metabolic model of Chlamydia pneumoniae AR39. It holds 5 reactions and 2 genes.
The model file names no subsystems; reactions are grouped by the subsystem or pathway that their identifiers have in BiGG, VMH, KEGG or MetaCyc, so a group may be only a fragment of its pathway.
Gene identifiers with a prefix, such as dih:G7047_13310, appear to be sequence matches in KEGG and can belong to other species.

1. toluene, ferredoxin:oxygen oxidoreductase (rxn11959_c), EC 1.14.13.-, 1.14.15.-
   Phenylcarbinol + H2O + Oxidizedferredoxin <-> O2 + 2 H+ + Toluol + Reducedferredoxin  (cytosol)
   Genes: dih:G7047_13310

2. Toluene,NADPH:oxogen oxidoreductase (2-hydroxylating) (rxn02540_c), EC 1.14.13.7
   Toluol + NADPH + O2 + H+ -> o-Cresol + H2O + NADP  (cytosol)
   Genes: acc:BDGL_000470

3. o-Cresol,NADPH:oxogen oxidoreductase (2-hydroxylating) (rxn02577_c), EC 1.14.13.7
   NADPH + O2 + H+ + o-Cresol -> 3-Methylcatechol + H2O + NADP  (cytosol)
   Genes: acc:BDGL_000470

4. rxn03937 (rxn03937_c)
   Toluol -> p-Cresol  (cytosol)
   Genes: dih:G7047_13310

5. Toluene,Nadph:Oxogen Oxidoreductase (3-Hydroxylating) (rxn02541_c), EC 1.14.13.-
   NADPH + O2 + H+ + Toluol -> m-Cresol + H2O + NADP  (cytosol)
   Genes: dih:G7047_13310

Genes: acc:BDGL_000470, dih:G7047_13310